NT5042 (franciscozorrilla/melanie_screen_GEMs), a genome-scale metabolic model of an organism or community that the file does not name: subsystems with one or two reactions
The model file names no subsystems; reactions are grouped by the subsystem or pathway that their identifiers have in BiGG, VMH, KEGG or MetaCyc, so a group may be only a fragment of its pathway.

Benzoate degradation
1. 3-oxoadipyl-CoA thiolase (3OXCOAT), EC 2.3.1.174
   CoA + 3-Oxoadipyl-CoA -> Acetyl-CoA + Succinyl-CoA  (cytosol)
   Genes: NC_014334_2_1627

Tyrosine metabolism
1. 5 carboxymethyl 2 hydroxymuconate delta isomerase (5CM2HMUDI), EC 5.3.3.10
   5-Carboxymethyl-2-hydroxymuconate -> 5-Carboxy-2-oxohept-3-enedioate  (cytosol)

Carbohydrate Metabolism
1. Acetolactate decarboxylase (ACLDC), EC 4.1.1.5
   (S)-2-Acetolactate + H+ -> CO2 + R Acetoin  (cytosol)
   Genes: NC_014334_2_1676

Pyruvate Met
1. Acylphosphatase (2) (ACYP_2), EC 3.6.1.7
   Acetyl phosphate + H2O -> Acetate + H+ + Phosphate  (cytosol)
   Genes: NC_014334_2_1520

Nucleotides
1. Adenylate kinase (d form) (ADKd)
   DAMP + DATP <-> 2 DADP  (cytosol)
   Genes: NC_014334_2_2237

Murein Recycling
1. Murein lytic transglycosylase (murein4p4p) (periplasm) (MLTGY1pp)
   Two linked disacharide tetrapeptide murein units (uncrosslinked, middle of chain) -> 2 N-Acetyl-D-glucosamine(anhydrous)N-Acetylmuramyl-tetrapeptide  (periplasm)
2. N-Acetyl-D-glucosamine(anhydrous)N-Acetylmuramyl-tetrapeptide amidase (periplasm) (AGM4PApp)
   N-Acetyl-D-glucosamine(anhydrous)N-Acetylmuramyl-tetrapeptide + H2O -> L-alanine-D-glutamate-meso-2,6-diaminoheptanedioate-D-alanine + N-Acetyl-D-glucosamine(anhydrous)N-Acetylmuramic acid  (periplasm)

Purine metabolism (De novo)
1. Phosphoribosylaminoimidazole carboxylase  ATP dependent (AIRC1)
   5-amino-1-(5-phospho-D-ribosyl)imidazole + ATP + CO2 + H2O -> 5-amino-1-(5-phospho-D-ribosyl)imidazole-4-carboxylate + ADP + 2 H+ + Phosphate  (cytosol)
   Genes: NC_014334_2_1597 and NC_014334_2_1598

Glycerolipid metabolism
1. Alcohol dehydrogenase  glycerol  NADP (ALCD19y), EC 1.1.1.72
   D-Glyceraldehyde + H+ + NADPH -> Glycerol + NADP+  (cytosol)
   Genes: NC_014334_2_2357 or NC_014334_2_2589
2. Dihydroxyacetone kinase (DHAK), EC 2.7.1.29
   ATP + Dihydroxyacetone -> ADP + Dihydroxyacetone phosphate + H+  (cytosol)
   Genes: NC_014334_2_429

Redox Metabolism
1. Aldehyde dehydrogenase  formaldehyde  NAD (ALDD1), EC 1.2.1.46
   Formaldehyde + H2O + NAD+ -> Formate + 2 H+ + NADH  (cytosol)
   Genes: NC_014334_2_1999

Alanine, aspartate and glutamate metabolism
1. Aspartate 4-decarboxylase (ASP4DC), EC 4.1.1.12
   L-Aspartate + H+ -> L-Alanine + CO2  (cytosol)
   Genes: NC_014334_2_2507
2. Serine-pyruvate aminotransferase (SPTc), EC 2.6.1.51
   Pyruvate + L-Serine <-> L-Alanine + Hydroxypyruvate  (cytosol)

Lipid & Cell Wall Metabolism
1. CDP-Diacylglycerol pyrophostatase (Saureus) (CDAPPA_SA)
   H2O + 0.02 CDPdiacylglycerol (Saureus) -> CMP + 2 H+ + 0.02 Phosphatidate (Saureus)  (cytosol)
2. CDP-Diacylglycerol synthetase (Saureus) (DASYN_SA)
   CTP + H+ + 0.02 Phosphatidate (Saureus) <-> Diphosphate + 0.02 CDPdiacylglycerol (Saureus)  (cytosol)
   Genes: NC_014334_2_1424

Alternate Carbon and Nitrogen source, Amines and Polyamines Metabolism
1. CHOLINE-SULFATASE-RXN (CHOLSH), EC 3.1.6.6
   H2O + Choline sulfate -> Choline + H+ + Sulfate  (cytosol)

Purine metabolism
1. Deoxyadenosine kinase (DADNK), EC 2.7.1.76
   ATP + Deoxyadenosine -> ADP + DAMP + H+  (cytosol)
   Genes: NC_014334_2_1075
2. Nucleoside diphosphate kinase  ATPIDP (NDPK9), EC 2.7.4.6
   ATP + IDP -> ADP + ITP  (cytosol)
   Genes: NC_014334_2_640

Polyprenyl Metabolism
1. Decaprenyl synthase (DPPS), EC 2.5.1.91
   Farnesyl diphosphate + 7 Isopentenyl diphosphate -> 7 Diphosphate + All trans Decaprenyl diphosphate  (cytosol)
2. Undecaprenyl-diphosphate synthase (UDPDPS)
   Isopentenyl diphosphate + All trans Decaprenyl diphosphate -> Diphosphate + Undecaprenyl diphosphate  (cytosol)
   Genes: NC_014334_2_1425

Fatty Acid Degradation
1. Fatty acid  CoA ligase  tetradecanoate (FACOAL140)
   ATP + CoA + Tetradecanoate (n-C14:0) -> AMP + Diphosphate + Tetradecanoyl-CoA (n-C14:0CoA)  (cytosol)
   Genes: NC_014334_2_2208

Fatty acid activation
1. Fatty acid  CoA ligase  hexadecanoate (FACOAL160), EC 6.2.1.3
   ATP + CoA + Hexadecanoate (n-C16:0) -> AMP + Palmitoyl-CoA (n-C16:0CoA) + Diphosphate  (cytosol)
   Genes: NC_014334_2_2208

Fructose and mannose metabolism
1. D Fructose 1 phosphate D glyceraldehyde 3 phosphate lyase (FBA2), EC 4.1.2.13
   D-Fructose 1-phosphate <-> Dihydroxyacetone phosphate + D-Glyceraldehyde  (cytosol)
   Genes: NC_014334_2_248 or NC_014334_2_359 or NC_014334_2_438
2. D sorbitol dehydrogenase  D fructose producing (SBTD_D2), EC 1.1.1.15
   NAD+ + D-Sorbitol -> D-Fructose + H+ + NADH  (cytosol)
   Genes: NC_014334_2_2521

Phosphate and sulfur
1. FmnRD dependent monooxygenase  methanesulfonate (FDMO_1)
   Methanesulfonate + O2 + Flavin mononucleotide reduced -> Formaldehyde + FMN + H+ + H2O + Sulfite  (cytosol)
2. Sulfite reductase  NADPH2 (SULR_1), EC 1.8.1.2
   4 H+ + 3 NADPH + Sulfite -> 3 H2O + Hydrogen sulfide + 3 NADP+  (cytosol)
   Genes: NC_014334_2_207

Iron uptake and metabolism
1. Flavodoxin reductase (NADPH) (FLDR2)
   2 Flavodoxin semi oxidized + NADPH -> 2 Flavodoxin reduced + H+ + NADP+  (cytosol)

Photosynthesis
1. Ferredoxin---NADP+ reductase (FNOR), EC 1.18.1.2
   H+ + NADP+ + 2 Reduced ferredoxin <-> NADPH + 2 Oxidized ferredoxin  (cytosol)
   Genes: NC_014334_2_960

Glycine, serine and threonine metabolism
1. Glycine-cleavage complex (GCCa), EC 1.4.4.2
   Glycine + H+ + Lipoylprotein -> CO2 + S Aminomethyldihydrolipoylprotein  (cytosol)
   Genes: NC_014334_2_1045
2. Dihydrolipoamide dehydrogenase (LPD5)
   NAD+ + Dihydrolipoyl carrier protein LarG -> H+ + NADH + Lipoyl carrier protein LarG  (cytosol)
   Genes: NC_014334_2_1045

One carbon pool by folate
1. Glycine cleavage complex (GCCb), EC 2.1.2.10
   5,6,7,8-Tetrahydrofolate + S Aminomethyldihydrolipoylprotein -> 5,10-Methylenetetrahydrofolate + Ammonium + Dihydrolipolprotein  (cytosol)
   Genes: NC_014334_2_1045

Glucan Metabolism
1. Glucan hydrolysis by beta-1,4- and beta-1,3 glucosidase (GLS)
   3 H2O + Beta-1,3/1,4-glucan (Barley, n=4, Glc beta1->3,4 Glc) -> 4 D-Glucose  (cytosol)
   Genes: NC_014334_2_592
2. Glucan hydrolysis by beta-1,4- and beta-1,3 glucosidase (GLS2)
   5 H2O + Beta-1,3/1,4-glucan (Barley, n=6, Glc beta1->3,4 Glc) -> 6 D-Glucose  (cytosol)
   Genes: NC_014334_2_592

Glyoxylate Metabolism
1. Glycerate kinase (GLYCK), EC 2.7.1.31
   ATP + (R)-Glycerate -> 3-Phospho-D-glycerate + ADP + H+  (cytosol)
   Genes: NC_014334_2_370
2. Glycolate dehydrogenase (NAD) (GLYCLTDx), EC 1.1.1.79
   Glyoxylate + H+ + NADH -> Glycolate + NAD+  (cytosol)
   Genes: NC_014334_2_2631

Glyoxylate and dicarboxylate metabolism
1. Glycolate oxidase (GLYCTO1), EC 1.1.3.15
   Glycolate + O2 -> Glyoxylate + Hydrogen peroxide  (cytosol)
   Genes: NC_014334_2_2085

Calvin cycle/Pentose phosphate pathway
1. Glyoxalase I; Ni-dependent (GLYOX_1), EC 4.4.1.5
   (R)-S-Lactoylglutathione <-> Reduced glutathione + Methylglyoxal  (cytosol)
   Genes: NC_014334_2_1535

Glutathione metabolism
1. Glutathione peridoxase (GTHPi), EC 1.11.1.9
   2 Reduced glutathione + Hydrogen peroxide -> Oxidized glutathione + 2 H2O  (cytosol)
   Genes: NC_014334_2_746

Glycine, serine, alanine, and threonine metabolism
1. HSDx, EC 1.1.1.3
   L-Homoserine + NAD+ <-> L-Aspartate 4-semialdehyde + H+ + NADH  (cytosol)
   Genes: NC_014334_2_1929

Fatty acid elongation
1. B-ketoacyl synthetase (palmitate, n-C16:0) (KAS8), EC 2.3.1.85
   Acetyl-CoA + 20 H+ + 7 Malonyl-CoA + 14 NADPH -> 7 CO2 + 8 CoA + 6 H2O + Hexadecanoate (n-C16:0) + 14 NADP+  (cytosol)
   Genes: NC_014334_2_1898 or (NC_014334_2_1894 and NC_014334_2_1895) or (NC_014334_2_1894 and NC_014334_2_1895 and NC_014334_2_1898)

Anaplerotic Pathway
1. Lactate dehydrogenase (LACD)
   Menaquinol 8 + 2 Pyruvate + Dihydrolipoyl carrier protein LarG <-> 2 D-Lactate + Menaquinone 8 + Lipoyl carrier protein LarG  (cytosol)
   Genes: NC_014334_2_1045 and NC_014334_2_2085

Laminarine Metabolism
1. Laminaribiase (LMN2)
   H2O + Laminaribiose -> 2 D-Glucose  (cytosol)
   Genes: NC_014334_2_592

1 2 Propanediol Catabolism
1. Methylmalonate-semialdehyde dehydrogenase (propanol) (MMSAD2), EC 1.2.1.87
   CoA + NAD+ + Propanal <-> H+ + NADH + Propanoyl-CoA  (cytosol)
   Genes: NC_014334_2_241

Inositol Metabolism
1. Methylmalonate-semialdehyde dehydrogenase (malonic semialdehyde) (MMSAD3), EC 1.2.1.27
   CoA + Malonate semialdehyde + NAD+ -> Acetyl-CoA + CO2 + NADH  (cytosol)
   Genes: NC_014334_2_241

Sulfur metabolism
1. Metanesulfonate reductase  NADPH2 (MSULR), EC 1.8.2.2
   3 H2O + 3 NADP+ + Methanethiol <-> 4 H+ + Methanesulfonate + 3 NADPH  (cytosol)

Wood Ljungadhl Pathway
1. 5,10-methylenetetrahydrofolate reductase (Ferredoxin) Electron bifurcating (MTHFR5)
   H+ + 5,10-Methylenetetrahydrofolate + 2 NADH + Ferredoxin (oxidized form 4:2) <-> 5-Methyltetrahydrofolate + 2 NAD+ + Ferredoxin (reduced form 4:2)  (cytosol)

Nitrogen metabolism
1. Nitrous oxide reductase (nadh) (N2OR), EC 1.7.99.6
   H+ + Nitrous oxide + NADH -> H2O + NAD+ + Nitrogen  (cytosol)
2. Nitrogenase (NIT1b)
   16 ATP + 16 H2O + 4 Ferredoxin (reduced form 4:2) + Nitrogen -> 16 ADP + 6 H+ + H2 + 2 Ammonium + 16 Phosphate + 4 Ferredoxin (oxidized form 4:2)  (cytosol)
   Genes: NC_014334_2_225

Oxidoreduction of electron transfer metabolites
1. NADH dehydrogenase (ubiquinone-8 & 3.5 protons) (NADH6), EC 1.6.5.3
   4.5 H+ [cytosol] + NADH [cytosol] + Ubiquinone-8 [cytosol] -> NAD+ [cytosol] + Ubiquinol-8 [cytosol] + 3.5 H+ [extracellular space]
   Genes: NC_014334_2_2373
2. Succinyl-coA reductase (NADPH) (SSCOARy), EC 1.2.1.76
   H+ + NADPH + Succinyl-CoA <-> CoA + NADP+ + Succinic semialdehyde  (cytosol)

Nicotinate and nicotinamide metabolism
1. NAPRTase (NAPRT), EC 2.4.2.11
   H+ + Nicotinate + 5-Phospho-alpha-D-ribose 1-diphosphate -> Nicotinate D-ribonucleotide + Diphosphate  (cytosol)
   Genes: NC_014334_2_1644 or NC_014334_2_2532

Biomass and maintenance functions
1. Nucleoside-triphosphatase (ATP) (NTP1), EC 3.6.4.9
   ATP + H2O -> ADP + H+ + Phosphate  (cytosol)
   Genes: NC_014334_2_1408 or NC_014334_2_1466 or NC_014334_2_2279
2. ATP maintenance requirement (ATPM), EC 3.6.1.15, 3.6.1.3, 3.6.1.5
   ATP + H2O -> ADP + H+ + Phosphate  (cytosol)
   Genes: none (spontaneous)

ORN transport
1. Ornithine transport via ABC system (ORNabc), EC 3.6.3.21
   ATP [cytosol] + H2O [cytosol] + Ornithine [extracellular space] -> ADP [cytosol] + H+ [cytosol] + Ornithine [cytosol] + Phosphate [cytosol]
   Genes: NC_014334_2_2601 or (NC_014334_2_2601 and NC_014334_2_487)

TCA cycle
1. Pyruvate carboxylase (PC), EC 6.4.1.1
   ATP + Bicarbonate + Pyruvate -> ADP + H+ + Oxaloacetate + Phosphate  (cytosol)
   Genes: NC_014334_2_1182 or NC_014334_2_1690
2. Pyruvate dehydrogenase (dihydrolipoamide dehydrogenase) reversible (PDHcr), EC 1.8.1.4
   NAD+ + Dihydrolipoamide -> H+ + NADH + Lipoamide  (cytosol)
   Genes: NC_011352_1_27 or NC_014334_2_1176

Gluconeogenesis
1. Pyruvate dehydrogenase (lipoamide) (PDHa), EC 1.2.4.1
   H+ + Pyruvate + Lipoamide -> CO2 + S-Acetyldihydrolipoamide  (cytosol)
   Genes: NC_011352_1_27
2. Pyruvate dehydrogenase (dihydrolipoamide) reversible (PDHbr), EC 2.3.1.12
   CoA + S-Acetyldihydrolipoamide <-> Acetyl-CoA + Dihydrolipoamide  (cytosol)

Propanoate metabolism
1. Propionyl-CoA carboxylase (PPCOAC), EC 6.4.1.3
   ATP + Bicarbonate + Propanoyl-CoA -> ADP + H+ + (S)-Methylmalonyl-CoA + Phosphate  (cytosol)
   Genes: NC_014334_2_1698

Respiration
1. Polyphosphate kinase (PPK2r)
   ATP + Diphosphate -> ADP + Inorganic triphosphate  (cytosol)
   Genes: NC_014334_2_2355 or NC_014334_2_940
2. Polyphosphate kinase (PPKr)
   ATP + Phosphate -> ADP + Diphosphate  (cytosol)
   Genes: NC_014334_2_940

Raffinose Metabolism
1. Raffinose hydrolyzing enzyme (RAFH), EC 3.2.1.26
   H2O + Raffinose -> D-Fructose + Melibiose  (cytosol)
   Genes: NC_014334_2_1885

Alternate Carbon source
1. Raffinose hydrolase (RAFHpp), EC 3.2.1.26
   H2O + Raffinose -> D-Fructose + Melibiose  (periplasm)

PEP-dependent transporter
1. D-sorbitol transport via PEP:Pyr PTS (SBTpts)
   Phosphoenolpyruvate [cytosol] + D-Sorbitol [extracellular space] -> Pyruvate [cytosol] + D-Sorbitol 6-phosphate [cytosol]
   Genes: NC_014334_2_2482 and NC_014334_2_2483 and NC_014334_2_2484

Glycogen and sucrose metabolism
1. Sucrose phosphate synthase (SPS), EC 2.4.1.14
   D-Fructose 6-phosphate + UDPglucose -> H+ + Sucrose 6-phosphate + UDP  (cytosol)
   Genes: NC_014334_2_1831

Lipopolysaccharide biosynthesis
1. DTDP-4-dehydrorhamnose reductase (TDPDRRr), EC 1.1.1.133
   DTDP-L-rhamnose + NADP+ <-> DTDP-4-dehydro-6-deoxy-L-mannose + H+ + NADPH  (cytosol)
   Genes: NC_014334_2_1815

Cofactor and Prosthetic Group Metabolism
1. Hydrogen peroxide reductase (thioredoxin) (THIORDXi), EC 1.11.1.16
   Hydrogen peroxide + Reduced thioredoxin -> 2 H2O + Oxidized thioredoxin  (cytosol)
   Genes: NC_014334_2_1558 or NC_014334_2_2261 or NC_014334_2_273

Thiamine metabolism
1. Thiaminase (TMN), EC 3.5.99.2
   H2O + Thiamin -> 4-Amino-5-hydroxymethyl-2-methylpyrimidine + 4-Methyl-5-(2-hydroxyethyl)-thiazole + H+  (cytosol)
   Genes: NC_014334_2_328

Tryptophan metabolism
1. Tryptophan transaminase (TRPTA), EC 2.6.1.27
   2-Oxoglutarate + L-Tryptophan <-> L-Glutamate + Indolepyruvate  (cytosol)
   Genes: NC_014334_2_1454 or NC_014334_2_2386

Aminosugar metabolism
1. UDP-N-acetyl-D-glucosamine 2-epimerase (Hydrolysis) (UAG2EMA), EC 5.1.3.7
   H2O + UDP-N-acetyl-D-glucosamine -> N-Acetyl-D-mannosamine + H+ + UDP  (cytosol)
   Genes: NC_014334_2_1782

Coenzymes and prosthetic groups
1. 4 amino 5 hydroxymethyl 2 methylpyrimidine synthetase (AHMMPS_1)
   5-amino-1-(5-phospho-D-ribosyl)imidazole + H2O -> 4-Amino-5-hydroxymethyl-2-methylpyrimidine + Glycolaldehyde + 0.5 O2 + Phosphate  (cytosol)

Metal Respiration
1. Fe (III) Reductase: G sulfurreducens (FERCYT)
   Fe3+ + Outer Membrane Cytochrome c reduced (high potential) -> Fe2+ + Outer Membrane Cytochrome c type oxidized (high potential)  (extracellular space)

Other
1. Ammomnium proton dissociation (NH3c)
   H+ + Ammonia <-> Ammonium  (cytosol)